SRR9220580.asm1 (Gibbons-Lab/2021_microbiome_course_data): Fatty Acid Metabolism
Organism: an organism or community that the file does not name
141 reactions and 18 genes.
The model file names no subsystems; reactions are grouped by the subsystem or pathway that their identifiers have in BiGG, VMH, KEGG or MetaCyc, so a group may be only a fragment of its pathway.

1. 3R 3 Hydroxypentanoyl CoA reductase
   3-Hydroxypentoyl-CoA + NADP+ => 3 Oxopentanoyl CoA + H+ + NADPH  (cytosol)
   Genes: k141_224_78

2. 3 Oxopentanoyl CoA thiolase
   3 Oxopentanoyl CoA + CoA => Acetyl-CoA + Propanoyl-CoA  (cytosol)
   Genes: k141_224_77

3. Fatty acid synthase  n C80   lumped reaction, EC 2.3.1.85
   Acetyl-CoA + 8 H+ + 3 Malonyl CoA + 6 NADPH => 3 CO2 + 4 CoA + 2 H2O + 6 NADP+ + Octanoate (n-C8:0)  (cytosol)
   Genes: k141_74_159

4. Fatty acid synthase  n C100, EC 2.3.1.85
   3 H+ + Malonyl CoA + 2 NADPH + Octanoate (n-C8:0) => CO2 + CoA + Decanoate (n-C10:0) + H2O + 2 NADP+  (cytosol)
   Genes: k141_74_159

5. Fatty acid synthase  n C120, EC 2.3.1.85
   Decanoate (n-C10:0) + 3 H+ + Malonyl CoA + 2 NADPH => CO2 + CoA + Dodecanoate (n-C12:0) + H2O + 2 NADP+  (cytosol)
   Genes: k141_74_159

6. Fatty acid synthase  n C140, EC 2.3.1.85
   Dodecanoate (n-C12:0) + 3 H+ + Malonyl CoA + 2 NADPH => CO2 + CoA + H2O + 2 NADP+ + Tetradecanoate (n-C14:0)  (cytosol)
   Genes: k141_720_105 or k141_74_159

7. Fatty acid oxidation (tetradecanoate)
   ATP + 7 CoA + 6 FAD + 6 H2O + 6 NAD+ + Tetradecanoate (n-C14:0) => 7 Acetyl-CoA + AMP + 6 FADH2 + 6 H+ + 6 NADH + Diphosphate  (cytosol)
   Genes: k141_26_154 and k141_26_156 and k141_372_307 and k141_639_193

8. Fatty acid synthase  n C160, EC 2.3.1.85
   3 H+ + Malonyl CoA + 2 NADPH + Tetradecanoate (n-C14:0) => CO2 + CoA + H2O + Hexadecanoate (n-C16:0) + 2 NADP+  (cytosol)
   Genes: k141_74_159

9. Fatty acid oxidation (n-C16:0)
   ATP + 8 CoA + 7 FAD + 7 H2O + Hexadecanoate (n-C16:0) + 7 NAD+ => 8 Acetyl-CoA + AMP + 7 FADH2 + 7 H+ + 7 NADH + Diphosphate  (cytosol)
   Genes: k141_26_154 and k141_26_156 and k141_372_307 and k141_639_193

10. Fatty acid synthase  n C180, EC 2.3.1.85
   3 H+ + Hexadecanoate (n-C16:0) + Malonyl CoA + 2 NADPH => CO2 + CoA + H2O + 2 NADP+ + Octadecanoate (n-C18:0)  (cytosol)
   Genes: k141_74_159

11. Fatty acid oxidation (octadecanoate)
   ATP + 9 CoA + 8 FAD + 8 H2O + 8 NAD+ + Octadecanoate (n-C18:0) => 9 Acetyl-CoA + AMP + 8 FADH2 + 8 H+ + 8 NADH + Diphosphate  (cytosol)
   Genes: k141_26_154 and k141_26_156 and k141_372_307 and k141_639_193

12. Fatty acid synthase  n C181
   4 H+ + Hexadecanoate (n-C16:0) + Malonyl CoA + 3 NADPH + O2 => CO2 + CoA + 3 H2O + 3 NADP+ + Octadecenoate (n-C18:1)  (cytosol)
   Genes: k141_74_159

13. FAO10
   ATP + 9 CoA + 7 FAD + 8 H2O + 8 NAD+ + Octadecenoate (n-C18:1) => 9 Acetyl-CoA + AMP + 7 FADH2 + 8 H+ + 8 NADH + Diphosphate  (cytosol)
   Genes: k141_26_154 and k141_26_156 and k141_372_307 and k141_639_193

14. Fatty acid synthase  n C161
   4 H+ + Malonyl CoA + 3 NADPH + O2 + Tetradecanoate (n-C14:0) => CO2 + CoA + 3 H2O + Hexadecenoate (n-C16:1) + 3 NADP+  (cytosol)
   Genes: k141_74_159

15. FAO11
   ATP + 8 CoA + 6 FAD + 7 H2O + Hexadecenoate (n-C16:1) + 7 NAD+ => 8 Acetyl-CoA + AMP + 6 FADH2 + 7 H+ + 7 NADH + Diphosphate  (cytosol)
   Genes: k141_26_154 and k141_26_156 and k141_372_307 and k141_639_193

16. Long-Chain-Fatty-Acid Coenzyme A Ligase
   ATP + CoA + Dodecanoate (n-C12:0) => AMP + Dodecanoyl-CoA (n-C12:0CoA) + Diphosphate  (cytosol)
   Genes: k141_639_212 or k141_678_82 or k141_718_101

17. Acyl CoA dehydrogenase  acyl CoA dehydrogenase  oleicyl CoA   C181d9
   FAD + Octadecenoyl-CoA (n-C18:1CoA) <=> FADH2 + Trans cis octadeca 2 9 dienoyl CoA  (cytosol)
   Genes: k141_273_322

18. 3 hydroxyacyl CoA dehydratase  3 hydroxy  9Z  octadecenyl CoA
   S 3 hydroxy 9Z octadecenyl CoA <=> H2O + Trans cis octadeca 2 9 dienoyl CoA  (cytosol)
   Genes: k141_224_78 or k141_26_152

19. 3 hydroxyacyl CoA dehydratase  3 hydroxy  11Z  octadecenyl CoA
   3 hydroxy 11Z octadecenyl CoA <=> H2O + Trans cis octadeca 2 11 dienoyl CoA  (cytosol)
   Genes: k141_224_78 or k141_26_152

20. Acyl CoA dehydrogenase  vaccenyl CoA
   FAD + Vaccenyl coenzyme A <=> FADH2 + Trans cis octadeca 2 11 dienoyl CoA  (cytosol)
   Genes: k141_273_322

21. 3 hydroxyacyl CoA dehydratase  3 hydroxy  9Z  hexadecenyl CoA
   S 3 hydroxy 9Z hexadecenyl CoA <=> H2O + (E)-hexadec-2-enoyl-CoA  (cytosol)
   Genes: k141_224_78 or k141_26_152

22. Acyl CoA dehydrogenase  cis hexadec 9 enoyl CoA
   FAD + Hexadecenoyl-CoA (n-C16:1CoA) <=> FADH2 + (E)-hexadec-2-enoyl-CoA  (cytosol)
   Genes: k141_273_322

23. 3 hydroxyacyl CoA dehydratase  3 hydroxy  7Z  tetradecenyl CoA
   S 3 hydroxy 7Z tetradecenyl CoA <=> H2O + Trans cis tetradeca 2 7 dienoyl CoA  (cytosol)
   Genes: k141_224_78 or k141_26_152

24. Acyl CoA dehydrogenase  cis tetradec 7 enoyl CoA
   FAD + Tetradecenoyl-CoA (n-C14:1CoA) <=> FADH2 + Trans cis tetradeca 2 7 dienoyl CoA  (cytosol)
   Genes: k141_273_322

25. 3 hydroxyacyl CoA dehydratase  3 hydroxy  5Z  dodedecenyl CoA
   S 3 hydroxy 5Z dodedecenyl CoA <=> Trans cis dodedeca 2 5 dienoyl CoA + H2O  (cytosol)
   Genes: k141_224_78 or k141_26_152

26. Acyl CoA dehydrogenase  cis dodedec 5 enoyl CoA  C121d5
   Cis dodedec 5 enoyl CoA + FAD + H+ <=> Trans cis dodedeca 2 5 dienoyl CoA + FADH2  (cytosol)
   Genes: k141_273_322

27. 3 hydroxyacyl CoA dehydratase  3 hydroxy  7Z  hexadecenyl CoA
   S 3 hydroxy 7Z hexadecenyl CoA <=> H2O + Trans cis hexadeca 2 7 dienoyl CoA  (cytosol)
   Genes: k141_224_78 or k141_26_152

28. Acyl CoA dehydrogenase  cis hexadec 7 enoyl CoA
   FAD + Cis hexadec 7 enoyl CoA <=> FADH2 + Trans cis hexadeca 2 7 dienoyl CoA  (cytosol)
   Genes: k141_273_322

29. 3 hydroxyacyl CoA dehydratase  3 hydroxy  5Z  tetradecenyl CoA
   3-hydroxy-(5Z)-dodecenoyl-CoA <=> H2O + Trans cis tetradeca 2 5 dienoyl CoA  (cytosol)
   Genes: k141_224_78 or k141_26_152

30. Acyl CoA dehydrogenase  cis tetradec 5 enoyl CoA
   FAD + Cis tetradec 5 enoyl CoATetradecenoyl CoA n C141d5CoA <=> FADH2 + Trans cis tetradeca 2 5 dienoyl CoA  (cytosol)
   Genes: k141_273_322

31. 3 hydroxyacyl CoA dehydratase  3 hydroxy  6Z  octadecenyl CoA
   S 3 hydroxy 6Z octadecenyl CoA <=> H2O + Trans cis octadeca 2 6 dienoyl CoA  (cytosol)
   Genes: k141_224_78 or k141_26_152

32. Acyl CoA dehydrogenase  petroselenyl CoA
   FAD + Petroselenic coenzyme A + 2 H+ <=> FADH2 + Trans cis octadeca 2 6 dienoyl CoA  (cytosol)
   Genes: k141_273_322

33. 3 hydroxyacyl CoA dehydratase  3 hydroxy  4Z  hexadecenyl CoA
   S 3 hydroxy 4Z hexadecenyl CoA <=> H2O + Trans cis hexadeca 2 4 dienoyl CoA  (cytosol)
   Genes: k141_224_78 or k141_26_152

34. Acyl CoA dehydrogenase  cis hexadec 4 enoyl CoA
   FAD + Cis hexadec 4 enoyl CoA + H+ <=> FADH2 + Trans cis hexadeca 2 4 dienoyl CoA  (cytosol)
   Genes: k141_273_322

35. 3 hydroxyacyl CoA dehydratase  3 hydroxy  9Z 12Z  octadec dienyl CoA
   S 3 hydroxy 9Z 12Z octadecedienyl CoA <=> H2O + Trans cis cis octadeca 2 9 12 trienoyl CoA  (cytosol)
   Genes: k141_224_78 or k141_26_152

36. Acyl CoA dehydrogenase  linoleic coenzyme A
   FAD + Linoleic coenzyme A <=> FADH2 + Trans cis cis octadeca 2 9 12 trienoyl CoA + 2 H+  (cytosol)
   Genes: k141_273_322

37. 3 hydroxyacyl CoA dehydratase  3 hydroxy  7Z 10Z  hexadec dienyl CoA
   3-hydroxy-(7Z,10Z)-hexadecadienoyl-CoA <=> H2O + Trans cis cis hexadeca 2 7 10 trienoyl CoA  (cytosol)
   Genes: k141_224_78 or k141_26_152

38. Acyl CoA dehydrogenase  cis cis hexadec 7 10 dienoyl CoA
   FAD + Cis cis hexadec 7 10 dienoyl CoA <=> FADH2 + Trans cis cis hexadeca 2 7 10 trienoyl CoA  (cytosol)
   Genes: k141_273_322

39. 3 hydroxyacyl CoA dehydratase  3 hydroxy  5Z 8Z  tetradec dienyl CoA
   S 3 hydroxy 5Z 8Z tetradecedienyl CoA <=> H2O + Trans cis cis tetradec 2 5 8 trienoyl CoA  (cytosol)
   Genes: k141_224_78 or k141_26_152

40. Acyl CoA dehydrogenase  cis cis tetradec 5 8 dienoyl CoA
   FAD + Cis cis tetradec 5 8 dienoyl CoA <=> FADH2 + Trans cis cis tetradec 2 5 8 trienoyl CoA  (cytosol)
   Genes: k141_273_322

41. 3 hydroxyacyl CoA dehydratase  3 hydroxy  6Z  dodedecenyl CoA
   S 3 hydroxy 6Z dodedecenyl CoA <=> Trans cis dodedec 2 6 dienoyl CoA + H2O  (cytosol)
   Genes: k141_224_78 or k141_26_152

42. 3 hydroxyacyl CoA dehydratase  3 hydroxy  4Z  decenyl CoA
   3 Hydroxy 4Z decenoyl CoA <=> 2 trans 4 cis decadienoyl CoA + H2O  (cytosol)
   Genes: k141_224_78 or k141_26_152

43. 2 4 dienoyl CoA reductase
   2 trans 4 cis decadienoyl CoA + H+ + NADPH => Trans-Dec-2-enoyl-CoA + NADP+  (cytosol)
   Genes: k141_21_193

44. Acyl CoA dehydrogenase  4 cis decenoyl CoA
   4 cis decenoyl CoA + FAD + 2 H+ <=> 2 trans 4 cis decadienoyl CoA + FADH2  (cytosol)
   Genes: k141_273_322

45. Fatty acid  CoA ligase  tetradecenoate, EC 6.2.1.3
   ATP + CoA + Tetradecenoate (n-C14:1) => AMP + Diphosphate + Tetradecenoyl-CoA (n-C14:1CoA)  (cytosol)
   Genes: k141_639_212 or k141_678_82 or k141_718_101

46. Fatty acid CoA ligase  octadecenoate transport via vectoral Co A coupling
   ATP [cytosol] + CoA [cytosol] + H+ [periplasm] + Vaccenic acid [periplasm] => AMP [cytosol] + H+ [cytosol] + Diphosphate [cytosol] + Vaccenyl coenzyme A [cytosol]
   Genes: k141_322_6 or k141_718_101

47. Palmitoyl Coenzyme A Hydrolase
   H2O + Vaccenyl coenzyme A => CoA + H+ + Vaccenic acid  (cytosol)
   Genes: k141_273_45

48. Fatty acid CoA ligase  petroselenic acid transport via vectoral Co A coupling
   ATP [cytosol] + CoA [cytosol] + H+ [periplasm] + Petroselaidic acid [periplasm] => AMP [cytosol] + H+ [cytosol] + Diphosphate [cytosol] + Petroselenic coenzyme A [cytosol]
   Genes: k141_322_6 or k141_718_101

49. Fatty acid CoA ligase  linoleic acid transport via vectoral Co A coupling
   ATP [cytosol] + CoA [cytosol] + H+ [periplasm] + Linoleic acid (all cis C18:2) n-6 [periplasm] => AMP [cytosol] + H+ [cytosol] + Linoleic coenzyme A [cytosol] + Diphosphate [cytosol]
   Genes: k141_322_6 or k141_718_101

50. Linoleoyl-CoA hydrolase (18:2(9Z,12Z)), EC 3.1.2.2
   H2O + Linoleic coenzyme A => CoA + H+ + Linoleic acid (all cis C18:2) n-6  (cytosol)
   Genes: k141_273_45

51. Fatty acid  CoA ligase  hexanoate
   ATP + CoA + Hexanoate (n-C6:0) => AMP + Hexanoyl-CoA (n-C6:0CoA) + Diphosphate  (cytosol)
   Genes: k141_718_101

52. Fatty acid  CoA ligase  heptanoate transport via vectoral Co A coupling
   ATP [cytosol] + CoA [cytosol] + H+ [periplasm] + Heptanoate [periplasm] => AMP [cytosol] + H+ [cytosol] + Heptanoyl-COA [cytosol] + Diphosphate [cytosol]
   Genes: k141_322_6 or k141_718_101

53. Acyl CoA dehydrogenase  heptanoyl CoA
   FAD + Heptanoyl-COA + 2 H+ <=> FADH2 + Hep 2 enoyl CoA  (cytosol)
   Genes: k141_273_322

54. 3 hydroxyacyl CoA dehydratase  3 hydroxyheptanoyl CoA
   H2O + Hep 2 enoyl CoA <=> 3 Hydroxyheptanoyl CoA  (cytosol)
   Genes: k141_224_78 or k141_26_152

55. 3 hydroxyacyl CoA dehydrogenase   3 oxoheptaryl CoA
   3 Hydroxyheptanoyl CoA + NAD+ => 3 oxoheptanoyl CoA + H+ + NADH  (cytosol)
   Genes: k141_21_4 or k141_224_78

56. Acetyl CoA C acyltransferase  3 oxoheptaryl CoA
   3 oxoheptanoyl CoA + CoA => Acetyl-CoA + Pentanoyl-CoA  (cytosol)
   Genes: k141_224_77 or k141_639_84

57. Fatty acid CoA thioesterase  pentanoate
   H2O + Pentanoyl-CoA => CoA + H+ + Pentanoate  (cytosol)
   Genes: k141_273_45

58. Fatty acid  CoA ligase  pentanoate
   ATP + CoA + Pentanoate => AMP + Diphosphate + Pentanoyl-CoA  (cytosol)
   Genes: k141_718_101

59. Fatty acid CoA thioesterase  heptanoate
   H2O + Heptanoyl-COA => CoA + H+ + Heptanoate  (cytosol)
   Genes: k141_273_45

60. Acyl-CoA synthetase (7:0)
   ATP + CoA + Heptanoate => AMP + Heptanoyl-COA + Diphosphate  (cytosol)
   Genes: k141_718_101

61. Fatty acid  CoA ligase  nonanoic acid transport via vectoral Co A coupling
   ATP [cytosol] + CoA [cytosol] + H+ [periplasm] + Nonanoate [periplasm] => AMP [cytosol] + H+ [cytosol] + Nonanoyl CoA [cytosol] + Diphosphate [cytosol]
   Genes: k141_322_6 or k141_718_101

62. Acyl CoA dehydrogenase  nonanoyl CoA
   FAD + Nonanoyl CoA <=> FADH2 + Nona 2 enoyl CoA + 2 H+  (cytosol)
   Genes: k141_273_322

63. 3 hydroxyacyl CoA dehydratase  3 hydroxynonanoyl CoA
   H2O + Nona 2 enoyl CoA <=> 3 Hydroxynonanoyl CoA  (cytosol)
   Genes: k141_224_78 or k141_26_152

64. 3 hydroxyacyl CoA dehydrogenase  3 oxononaryl CoA
   3 Hydroxynonanoyl CoA + NAD+ => 3 Oxononanoyl CoA + H+ + NADH  (cytosol)
   Genes: k141_21_4 or k141_224_78

65. Acetyl CoA C acyltransferase  3 oxononaryl CoA
   3 Oxononanoyl CoA + CoA => Acetyl-CoA + Heptanoyl-COA  (cytosol)
   Genes: k141_224_77 or k141_639_84

66. Fatty acid CoA thioesterase  nonanoate
   H2O + Nonanoyl CoA => CoA + H+ + Nonanoate  (cytosol)
   Genes: k141_273_45

67. Fatty acid  CoA ligase  nonanoic acid
   ATP + CoA + Nonanoate => AMP + Nonanoyl CoA + Diphosphate  (cytosol)
   Genes: k141_718_101

68. Fatty acid  CoA ligase  Phenyl decanoate transport via vectoral Co A coupling
   ATP [cytosol] + CoA [cytosol] + H+ [periplasm] + 10 Phenyldecanoic acid [periplasm] => AMP [cytosol] + H+ [cytosol] + Phenyl Decanoyl CoA Phe C100CoA [cytosol] + Diphosphate [cytosol]
   Genes: k141_322_6 or k141_718_101

69. Acyl CoA dehydrogenase  Phenyldecanoyl CoA
   FAD + Phenyl Decanoyl CoA Phe C100CoA + 2 H+ <=> FADH2 + Phenyl deca 2 enoyl CoA  (cytosol)
   Genes: k141_273_322

70. 3 hydroxyacyl CoA dehydratase  3 hydroxyphenyldecanoyl CoA
   H2O + Phenyl deca 2 enoyl CoA <=> 3 Hydroxyphenyldecanoyl CoA  (cytosol)
   Genes: k141_224_78 or k141_26_152

71. 3 hydroxyacyl CoA dehydrogenase  3 oxophenydecanoyl CoA
   3 Hydroxyphenyldecanoyl CoA + NAD+ => 3 Oxophenyldecanoyl CoA + H+ + NADH  (cytosol)
   Genes: k141_224_78

72. Acetyl CoA C acyltransferase  3 oxophenyldecanoyl CoA
   3 Oxophenyldecanoyl CoA + CoA => Acetyl-CoA + Phenyl Octanoyl CoA Phe C80CoA  (cytosol)
   Genes: k141_224_77

73. Acyl CoA dehydrogenase  Phenyloctanoyl CoA
   FAD + Phenyl Octanoyl CoA Phe C80CoA + 2 H+ <=> FADH2 + Phenyl octa 2 enoyl CoA  (cytosol)
   Genes: k141_273_322

74. 3 hydroxyacyl CoA dehydratase  3 hydroxyphenyloctanoyl CoA
   H2O + Phenyl octa 2 enoyl CoA <=> 3 Hydroxyphenyloctanoyl CoA  (cytosol)
   Genes: k141_224_78 or k141_26_152

75. 3 hydroxyacyl CoA dehydrogenase  3 oxophenyoctanoyl CoA
   3 Hydroxyphenyloctanoyl CoA + NAD+ => 3 Oxophenyloctanoyl CoA + H+ + NADH  (cytosol)
   Genes: k141_224_78

76. Acetyl CoA C acyltransferase  3 oxophenyloctanoyl CoA
   3 Oxophenyloctanoyl CoA + CoA => Acetyl-CoA + Phenyl Hexanoyl CoA Phe C160CoA  (cytosol)
   Genes: k141_224_77

77. Acyl CoA dehydrogenase  Phenylhexanoyl CoA
   FAD + Phenyl Hexanoyl CoA Phe C160CoA + 2 H+ <=> FADH2 + Phenyl hexa 2 enoyl CoA  (cytosol)
   Genes: k141_273_322

78. 3 hydroxyacyl CoA dehydratase  3 hydroxyphenylhexanoyl CoA
   H2O + Phenyl hexa 2 enoyl CoA <=> 3 Hydroxyphenylhexanoyl CoA  (cytosol)
   Genes: k141_224_78 or k141_26_152

79. 3 hydroxyacyl CoA dehydrogenase  3 oxophenyhexanoyl CoA
   3 Hydroxyphenylhexanoyl CoA + NAD+ => 3 Oxophenylhexanoyl CoA + H+ + NADH  (cytosol)
   Genes: k141_224_78

80. Acetyl CoA C acyltransferase  3 oxophenylhexanoyl CoA
   3 Oxophenylhexanoyl CoA + CoA => Acetyl-CoA + 4 Phenyl butyryl CoA Phe C4CoA  (cytosol)
   Genes: k141_224_77

81. Acyl CoA dehydrogenase  Phenylbutyryl CoA
   FAD + 4 Phenyl butyryl CoA Phe C4CoA + 2 H+ <=> FADH2 + 4 Phenyl but 2 enoyl CoA  (cytosol)
   Genes: k141_273_322

82. 3 hydroxyacyl CoA dehydratase  3 hydroxyphenylbutyryl CoA
   H2O + 4 Phenyl but 2 enoyl CoA <=> 3 Hydroxyphenylbutanoyl CoA  (cytosol)
   Genes: k141_224_78 or k141_26_152

83. 3 hydroxyacyl CoA dehydrogenase  3 oxophenybutyryl CoA
   3 Hydroxyphenylbutanoyl CoA + NAD+ => 3 Oxophenylbutanoyl CoA + H+ + NADH  (cytosol)
   Genes: k141_224_78

84. Acetyl CoA C acyltransferase  3 oxophenylbutyryl CoA
   3 Oxophenylbutanoyl CoA + CoA => Acetyl-CoA + Phenylacetyl-CoA  (cytosol)
   Genes: k141_224_77

85. Fatty acid  CoA ligase  Phenyl pentanoate transport via vectoral Co A coupling
   ATP [cytosol] + CoA [cytosol] + H+ [periplasm] + 5 phenylvaleric acid [periplasm] => AMP [cytosol] + H+ [cytosol] + Diphosphate [cytosol] + Phenyl Pentanoyl CoA Phe C50CoA [cytosol]
   Genes: k141_322_6 or k141_718_101

86. Acyl CoA dehydrogenase  Phenylpentanoyl CoA
   FAD + Phenyl Pentanoyl CoA Phe C50CoA + 2 H+ <=> FADH2 + Phenyl pent 2 enoyl CoA  (cytosol)
   Genes: k141_273_322

87. 3 hydroxyacyl CoA dehydratase  3 hydroxyphenylpentanoyl CoA
   H2O + Phenyl pent 2 enoyl CoA <=> 3 Hydroxyphenylpentanoyl CoA  (cytosol)
   Genes: k141_224_78 or k141_26_152

88. 3 hydroxyacyl CoA dehydrogenase  3 oxophenypentanoyl CoA
   3 Hydroxyphenylpentanoyl CoA + NAD+ => 3 Oxophenylpentanoyl CoA + H+ + NADH  (cytosol)
   Genes: k141_224_78

89. Acetyl CoA C acyltransferase  3 oxophenylpentaoyl CoA
   3 Oxophenylpentanoyl CoA + CoA => Acetyl-CoA + 3 Phenyl propionyl CoA Phe C30 CoA  (cytosol)
   Genes: k141_224_77

90. Acyl CoA dehydrogenase  Phenylpropionyl CoA
   FAD + 3 Phenyl propionyl CoA Phe C30 CoA + 2 H+ <=> Cinnamoyl CoA + FADH2  (cytosol)
   Genes: k141_273_322

91. Cinnamoyl CoA Hydrolase
   Cinnamoyl CoA + H2O => Trans-Cinnamate + CoA + H+  (cytosol)

92. Fatty acid  CoA ligase  Phenyl hexanoate transport via vectoral Co A coupling
   ATP [cytosol] + CoA [cytosol] + H+ [periplasm] + 6 Phenylhexanoic acid [periplasm] => AMP [cytosol] + H+ [cytosol] + Phenyl Hexanoyl CoA Phe C160CoA [cytosol] + Diphosphate [cytosol]
   Genes: k141_322_6 or k141_718_101

93. Fatty acid  CoA ligase  Phenyl heptanoate transport via vectoral Co A coupling
   ATP [cytosol] + CoA [cytosol] + H+ [periplasm] + 7 Phenylheptanoic acid [periplasm] => AMP [cytosol] + H+ [cytosol] + Phenyl Heptanoyl CoA Phe C70CoA [cytosol] + Diphosphate [cytosol]
   Genes: k141_322_6 or k141_718_101

94. Acyl CoA dehydrogenase  Phenylheptanoyl CoA
   FAD + Phenyl Heptanoyl CoA Phe C70CoA + 2 H+ <=> FADH2 + Phenyl hepta 2 enoyl CoA  (cytosol)
   Genes: k141_273_322

95. 3 hydroxyacyl CoA dehydratase  3 hydroxyphenylheptanoyl CoA
   H2O + Phenyl hepta 2 enoyl CoA <=> 3 Hydroxyphenylheptanoyl CoA  (cytosol)
   Genes: k141_224_78 or k141_26_152

96. 3 hydroxyacyl CoA dehydrogenase  3 oxophenyheptanoyl CoA
   3 Hydroxyphenylheptanoyl CoA + NAD+ => 3 Oxophenylheptanoyl CoA + H+ + NADH  (cytosol)
   Genes: k141_224_78

97. Acetyl CoA C acyltransferase  3 oxophenylheptanoyl CoA
   3 Oxophenylheptanoyl CoA + CoA => Acetyl-CoA + Phenyl Pentanoyl CoA Phe C50CoA  (cytosol)
   Genes: k141_224_77

98. Fatty acid  CoA ligase  Phenyl octanoate transport via vectoral Co A coupling
   ATP [cytosol] + CoA [cytosol] + H+ [periplasm] + 8 Phenyloctanoic acid [periplasm] => AMP [cytosol] + H+ [cytosol] + Phenyl Octanoyl CoA Phe C80CoA [cytosol] + Diphosphate [cytosol]
   Genes: k141_322_6 or k141_718_101

99. Fatty acid  CoA ligase  Phenyl nonanoate transport via vectoral Co A coupling
   ATP [cytosol] + CoA [cytosol] + H+ [periplasm] + 9 Phenylnonanoic acid [periplasm] => AMP [cytosol] + H+ [cytosol] + Phenyl nonanoyl CoA Phe C90CoA [cytosol] + Diphosphate [cytosol]
   Genes: k141_322_6 or k141_718_101

100. Acyl CoA dehydrogenase  Phenylnonanoyl CoA
   FAD + Phenyl nonanoyl CoA Phe C90CoA + 2 H+ <=> FADH2 + Phenyl nona 2 enoyl CoA  (cytosol)
   Genes: k141_273_322

101. 3 hydroxyacyl CoA dehydratase  3 hydroxyphenylnonanoyl CoA
   H2O + Phenyl nona 2 enoyl CoA <=> 3 Hydroxyphenylnonanoyl CoA  (cytosol)
   Genes: k141_224_78 or k141_26_152

102. 3 hydroxyacyl CoA dehydrogenase  3 oxophenynonanoyl CoA
   3 Hydroxyphenylnonanoyl CoA + NAD+ => 3 Oxophenylnonanoyl CoA + H+ + NADH  (cytosol)
   Genes: k141_224_78

103. Acetyl CoA C acyltransferase  3 oxophenylnonanoyl CoA
   3 Oxophenylnonanoyl CoA + CoA => Acetyl-CoA + Phenyl Heptanoyl CoA Phe C70CoA  (cytosol)
   Genes: k141_224_77

104. Fatty acid  CoA ligase  6 acetylthiohexanoate transport via vectoral Co A coupling
   6 acetylthiohexanoic acid [periplasm] + ATP [cytosol] + CoA [cytosol] + H+ [periplasm] => 6 Acetylthiohexanoyl CoA [cytosol] + AMP [cytosol] + H+ [cytosol] + Diphosphate [cytosol]
   Genes: k141_322_6 or k141_718_101

105. Acyl CoA dehydrogenase  6 acetylthiohexanoyl CoA
   6 Acetylthiohexanoyl CoA + FAD + 2 H+ <=> 6 acetylthiohex 2 enoyl CoA + FADH2  (cytosol)
   Genes: k141_273_322

106. 3 hydroxyacyl CoA dehydratase  3 hydroxy 6 acetylthiohexanoyl CoA
   6 acetylthiohex 2 enoyl CoA + H2O <=> 3 Hydroxy 6 acetylthiohexanoyl CoA  (cytosol)
   Genes: k141_224_78 or k141_26_152

107. 3 hydroxyacyl CoA dehydrogenase  3 oxo 6acetylthiohexanoyl CoA
   3 Hydroxy 6 acetylthiohexanoyl CoA + NAD+ => 3 Oxo 6 acetylthiohexanoyl CoA + H+ + NADH  (cytosol)
   Genes: k141_21_4 or k141_224_78

108. Acetyl CoA C acyltransferase  3 oxo 6 acetylthiohexanoyl CoA
   3 Oxo 6 acetylthiohexanoyl CoA + CoA => 4 Acetylthiobutanoyl CoA + Acetyl-CoA  (cytosol)
   Genes: k141_224_77 or k141_639_84

109. Acyl CoA dehydrogenase  4 acetylthiobutanoyl CoA
   4 Acetylthiobutanoyl CoA + FAD + 2 H+ <=> 4 acetylthiobut 2 enoyl CoA + FADH2  (cytosol)
   Genes: k141_273_322

110. 3 hydroxyacyl CoA dehydratase  3 hydroxy 4 acetylthiobutanoyl CoA
   4 acetylthiobut 2 enoyl CoA + H2O <=> 3 Hydroxy 4 acetylthiobutanyl CoA  (cytosol)
   Genes: k141_224_78 or k141_26_152

111. 3 hydroxyacyl CoA dehydrogenase  3 oxo  11Z  octadecenyl CoA
   3 hydroxy 11Z octadecenyl CoA + NAD+ => 3 oxo 11Z octadecenyl CoA + H+ + NADH  (cytosol)
   Genes: k141_21_4 or k141_224_78

112. Acetyl CoA C acyltransferase  cis hexadec 9 enoyl CoA
   3 oxo 11Z octadecenyl CoA + CoA => Acetyl-CoA + Hexadecenoyl-CoA (n-C16:1CoA)  (cytosol)
   Genes: k141_224_77 or k141_639_84

113. 3 hydroxyacyl CoA dehydrogenase  3 oxo  9Z  hexadecenyl CoA
   S 3 hydroxy 9Z hexadecenyl CoA + NAD+ => 3 oxo 9Z hexadecenyl CoA + H+ + NADH  (cytosol)
   Genes: k141_21_4 or k141_224_78

114. Acetyl CoA C acyltransferase  cis tetradec 7 enoyl CoA
   3 oxo 9Z hexadecenyl CoA + CoA => Acetyl-CoA + Tetradecenoyl-CoA (n-C14:1CoA)  (cytosol)
   Genes: k141_224_77 or k141_639_84

115. 3 hydroxyacyl CoA dehydrogenase  3 oxo  7Z  tetradecenyl CoA
   S 3 hydroxy 7Z tetradecenyl CoA + NAD+ => 3 oxo 7Z tetradecenyl CoA + H+ + NADH  (cytosol)
   Genes: k141_21_4 or k141_224_78

116. Acetyl CoA C acyltransferase  cis dodedec 5 enoyl CoA  C121d5
   3 oxo 7Z tetradecenyl CoA + CoA => Acetyl-CoA + Cis dodedec 5 enoyl CoA  (cytosol)
   Genes: k141_224_77 or k141_639_84

117. 3 hydroxyacyl CoA dehydrogenase  3 oxo  5Z  dodedecenyl CoA
   S 3 hydroxy 5Z dodedecenyl CoA + NAD+ => 3 oxo 5Z dodedecenyl CoA + H+ + NADH  (cytosol)
   Genes: k141_21_4 or k141_224_78

118. Acetyl CoA C acyltransferase  cis dec 3 enoyl CoA  C101d3
   3 oxo 5Z dodedecenyl CoA + CoA => Acetyl-CoA + 1-decanoyl-CoA  (cytosol)
   Genes: k141_224_77 or k141_639_84

119. Decenyl coa cis trans isomerization  cis dec 3 enoyl CoA
   1-decanoyl-CoA => Trans-Dec-2-enoyl-CoA + H+  (cytosol)
   Genes: k141_224_78

120. 3 hydroxyacyl CoA dehydrogenase  3 oxo  9Z  octadecenyl CoA
   S 3 hydroxy 9Z octadecenyl CoA + NAD+ => 3 oxo 9Z octadecenyl CoA + H+ + NADH  (cytosol)
   Genes: k141_21_4 or k141_224_78

121. Acetyl CoA C acyltransferase  cis hexadec 7 enoyl CoA
   3 oxo 9Z octadecenyl CoA + CoA => Acetyl-CoA + Cis hexadec 7 enoyl CoA  (cytosol)
   Genes: k141_224_77 or k141_639_84

122. 3 hydroxyacyl CoA dehydrogenase  3 oxo  7Z  hexadecenyl CoA
   S 3 hydroxy 7Z hexadecenyl CoA + NAD+ => 3 oxo 7Z hexadecenyl CoA + H+ + NADH  (cytosol)
   Genes: k141_21_4 or k141_224_78

123. Acetyl CoA C acyltransferase  cis tetradec 5 enoyl CoA
   3 oxo 7Z hexadecenyl CoA + CoA => Acetyl-CoA + Cis tetradec 5 enoyl CoATetradecenoyl CoA n C141d5CoA  (cytosol)
   Genes: k141_224_77 or k141_639_84

124. 3 hydroxyacyl CoA dehydrogenase  3 oxo  5Z  tetradecenyl CoA
   3-hydroxy-(5Z)-dodecenoyl-CoA + NAD+ => 3 oxo 5Z tetradecenyl CoA + H+ + NADH  (cytosol)
   Genes: k141_21_4 or k141_224_78

125. Acetyl CoA C acyltransferase  cis dodedec 3 enoyl CoA  C121d3
   3 oxo 5Z tetradecenyl CoA + CoA => Acetyl-CoA + Cis dodedec 3 enoyl CoAdodedecenoyl CoA n C121d3CoA  (cytosol)
   Genes: k141_224_77 or k141_639_84

126. Dodecenyl coa cis trans isomerization  cis dodec 3 enoyl CoA
   Cis dodedec 3 enoyl CoAdodedecenoyl CoA n C121d3CoA => Trans-Dodec-2-enoyl-CoA  (cytosol)
   Genes: k141_224_78

127. 3 hydroxyacyl CoA dehydrogenase  3 oxo  6Z  octadecenyl CoA
   S 3 hydroxy 6Z octadecenyl CoA + NAD+ => 3 oxo 6Z octadecenyl CoA + H+ + NADH  (cytosol)
   Genes: k141_21_4 or k141_224_78

128. Acetyl CoA C acyltransferase  cis hexadec 4 enoyl CoA
   3 oxo 6Z octadecenyl CoA + CoA => Acetyl-CoA + Cis hexadec 4 enoyl CoA  (cytosol)
   Genes: k141_224_77 or k141_639_84

129. 3 hydroxyacyl CoA dehydrogenase  3 oxo  4Z  hexadecenyl CoA
   S 3 hydroxy 4Z hexadecenyl CoA + NAD+ => 3 oxo 4Z hexadecenyl CoA + H+ + NADH  (cytosol)
   Genes: k141_21_4 or k141_224_78

130. Acetyl CoA C acyltransferase  cis tetradec 2 enoyl CoA
   3 oxo 4Z hexadecenyl CoA + CoA => Acetyl-CoA + Cis tetradec 2 enoyl CoATetradecenoyl CoA n C141 2Z CoA  (cytosol)
   Genes: k141_224_77 or k141_639_84

131. Cis trans enoyl CoA isomerase  cis tetradec 2 enoyl CoA
   Cis tetradec 2 enoyl CoATetradecenoyl CoA n C141 2Z CoA <=> Trans-Tetradec-2-enoyl-CoA  (cytosol)

132. 3 hydroxyacyl CoA dehydrogenase  3 oxo  9Z 12Z  octadec dienyl CoA
   S 3 hydroxy 9Z 12Z octadecedienyl CoA + NAD+ => 3 oxo 9Z 12Z octadec dienyl CoA + H+ + NADH  (cytosol)
   Genes: k141_21_4 or k141_224_78

133. Acetyl CoA C acyltransferase  cis cis hexadec 7 10 dienoyl CoA
   3 oxo 9Z 12Z octadec dienyl CoA + CoA => Acetyl-CoA + Cis cis hexadec 7 10 dienoyl CoA  (cytosol)
   Genes: k141_224_77 or k141_639_84

134. 3 hydroxyacyl CoA dehydrogenase  3 oxo  7Z 10Z  hexadec dienyl CoA
   3-hydroxy-(7Z,10Z)-hexadecadienoyl-CoA + NAD+ => 3-oxo-(7Z,10Z)-hexadecadienoyl-CoA + H+ + NADH  (cytosol)
   Genes: k141_21_4 or k141_224_78

135. Acetyl CoA C acyltransferase  cis cis tetradec 5 8 dienoyl CoA
   3-oxo-(7Z,10Z)-hexadecadienoyl-CoA + CoA => Acetyl-CoA + Cis cis tetradec 5 8 dienoyl CoA  (cytosol)
   Genes: k141_224_77 or k141_639_84

136. 3 hydroxyacyl CoA dehydrogenase  3 oxo  5Z 8Z  tetradec dienyl CoA
   S 3 hydroxy 5Z 8Z tetradecedienyl CoA + NAD+ => 3 oxo 5Z 8Z tetradec dienyl CoA + H+ + NADH  (cytosol)
   Genes: k141_21_4 or k141_224_78

137. Acetyl CoA C acyltransferase  cis cis dodedec 3 6 dienoyl CoA
   3 oxo 5Z 8Z tetradec dienyl CoA + CoA => Acetyl-CoA + Cis cis dodedec 3 6 dienoyl CoA  (cytosol)
   Genes: k141_224_77 or k141_639_84

138. Cis trans isomerization  cis trans isomerization  3Z 6Z dodec dienoyl CoA
   Cis cis dodedec 3 6 dienoyl CoA => Trans cis dodedec 2 6 dienoyl CoA  (cytosol)
   Genes: k141_224_78

139. 3 hydroxyacyl CoA dehydrogenase  3 oxo  6Z  dodedecenyl CoA
   S 3 hydroxy 6Z dodedecenyl CoA + NAD+ => 3 oxo 6Z dodedecenyl CoA + H+ + NADH  (cytosol)
   Genes: k141_21_4 or k141_224_78

140. Acetyl CoA C acyltransferase  4 cis decenoyl CoA
   3 oxo 6Z dodedecenyl CoA + CoA => Acetyl-CoA + 4 cis decenoyl CoA  (cytosol)
   Genes: k141_224_77 or k141_639_84

141. 3 hydroxyacyl CoA dehydrogenase  3 oxo  4Z  decenyl CoA
   3 Hydroxy 4Z decenoyl CoA + NAD+ => 3 oxo 4Z decenoyl CoA + H+ + NADH  (cytosol)
   Genes: k141_21_4 or k141_224_78